One subsystem of Anaplasma marginale str. St. Maries (ModelSEED/ProjectNotebooks), a genome-scale metabolic model of Anaplasma marginale str. St. Maries: 6 reactions and 4 genes.
The model file names no subsystems; reactions are grouped by the subsystem or pathway that their identifiers have in BiGG, VMH, KEGG or MetaCyc, so a group may be only a fragment of its pathway.

reaction | equation | compartment | EC | gene rule | PMID
Undecaprenyl-diphosphate phosphohydrolase | Bactoprenyl diphosphate + H2O → Phosphate + Undecaprenylphosphate + H+ | cytosol | 3.6.1.27 | INITIAL | -
UDPMurAc(oyl-L-Ala-D-gamma-Glu-L-Lys-D-Ala-D-Ala):undecaprenyl- | UDP-N-acetylmuramoyl-L-alanyl-D-glutamyl-6-carboxy-L-lysyl-D-alanyl- D-alanine + Undecaprenylphosphate ⇌ Undecaprenyl-diphospho-N-acetylmuramoyl-L-alanyl-D-glutamyl-meso-2-6-diaminopimeloyl-D-alanyl-D-alanine + UMP | cytosol | 2.7.8.13 | peg_856 | -
UDPMurAc(oyl-L-Ala-D-gamma-Glu-L-Lys-D-Ala-D-Ala):undecaprenyl- | Undecaprenylphosphate + UDPMurAc(oyl-L-Ala-D-gamma-Glu-L-Lys-D-Ala-D-Ala) ⇌ MurAc(oyl-L-Ala-D-gamma-Glu-L-Lys-D-Ala-D-Ala)-diphospho- undecaprenol + UMP | cytosol | 2.7.8.13 | peg_856 | -
UDP-N-acetylglucosamine-N-acetylmuramyl-(pentapeptide)pyrophosphoryl-undecaprenol N-acetylglucosamine transferase | UDP-N-acetylglucosamine + MurAc(oyl-L-Ala-D-gamma-Glu-L-Lys-D-Ala-D-Ala)-diphospho- undecaprenol ⇌ Undecaprenyl-diphospho-N-acetylmuramoyl-(N-acetylglucosamine)-L-alanyl-gamma-D-glutamyl-L-lysyl-D-alanyl-D-alanine + UDP | cytosol | 2.4.1.227 | peg_496 | -
Undecaprenyl-diphospho-N-acetylmuramoyl-(N-acetylglucosamine)- | NH3 + Undecaprenyl-diphospho-N-acetylmuramoyl-(N-acetylglucosamine)-L-alanyl-gamma-D-glutamyl-L-lysyl-D-alanyl-D-alanine + ATP → Phosphate + Undecaprenyl-diphospho-N-acetylmuramoyl-(N-acetylglucosamine)-L-alanyl-D-isoglutaminyl-L-lysyl-D-alanyl-D-alanine + H+ + ADP | cytosol | 6.3.5.- | peg_855 | -
UDP-N-acetylglucosamine-N-acetylmuramyl-(pentapeptide)pyrophosphoryl-undecaprenol N-acetylglucosamine transferase | UDP-N-acetylglucosamine + Undecaprenyl-diphospho-N-acetylmuramoyl-L-alanyl-D-glutamyl-meso-2-6-diaminopimeloyl-D-alanyl-D-alanine ⇌ Undecaprenyl-diphospho-N-acetylmuramoyl--N-acetylglucosamine-L-ala-D-glu-meso-2-6-diaminopimeloyl-D-ala-D-ala + UDP | cytosol | 2.4.1.227 | peg_496 | -

Subsystem: Peptidoglycan biosynthesis